Phosphatidylethanolamine Biosynthesis PE(15:0/18:3(9Z,12Z,15Z)) (SMP0082298, PW083316)

Organism: Bos taurus
Category: Metabolite Pathway / Metabolic
Propagated by homology from SMP0015124

Summary
Phosphatidylethanolamines (PE) are a class of phospholipids that incorporate a phosphoric acid headgroup into a diacylglycerol backbone. They are the second most abundant phospholipid in eukaryotic cell membranes, and contrary to phosphatidylcholine, it is concentrated with phosphatidylserine in the cell membrane's inner leaflet. In the visualization, all enzymes that are dark green in colour are membrane-localized. The first pathway synthesizes phosphatidylethanolamine from ethanolamine via the Kennedy pathway. First, the cytosol-localized enzyme choline/ethanolamine kinase catalyzes the conversion of choline into phosphocholine. Second, choline-phosphate cytidylyltransferase, localized to the endoplasmic reticulum membrane, catalyzes the conversion of phosphocholine to CDP-choline. Last, choline/ethanolaminephosphotransferase catalyzes phosphatidylcholine biosynthesis from CDP-choline. It requires either magnesium or manganese ions as cofactors. Phosphatidylethanolamine is also synthesized from phosphatidylserine at the mitochondrial inner membrane by phosphatidylserine decarboxylase. Phosphatidylserine, itself, is synthesized using a base-exchange reaction with phosphatidylcholine. This reaction is catalyzed by phosphatidylserine synthase which is located in the endoplasmic reticulum membrane.

Steps
1. Ethanolamine + Adenosine triphosphate => Adenosine diphosphate + Hydrogen Ion + O-Phosphoethanolamine; enzyme: Choline kinase alpha (CHKA); EC 2.7.1.82
2. Cytidine triphosphate + O-Phosphoethanolamine => CDP-Ethanolamine + Pyrophosphate; enzyme: Ethanolamine-phosphate cytidylyltransferase (PCYT2); EC 2.7.7.14
3. CDP-Ethanolamine + DG(15:0/18:3(9Z,12Z,15Z)/0:0) => Cytidine monophosphate + PE(15:0/18:3(9Z,12Z,15Z)); enzyme: Ethanolaminephosphotransferase 1 (SELENOI)
4. Transport: PE(15:0/18:3(9Z,12Z,15Z)) [Endoplasmic Reticulum Membrane] => PE(15:0/18:3(9Z,12Z,15Z)) [Mitochondrial Inner Membrane]
5. PC(15:0/18:3(9Z,12Z,15Z)) + L-Serine => Choline + PS(15:0/18:3(9Z,12Z,15Z)); enzyme: Phosphatidylserine synthase 1 (PTDSS1); EC 2.7.8.-
6. Transport: PS(15:0/18:3(9Z,12Z,15Z)) [Endoplasmic Reticulum Membrane] => PS(15:0/18:3(9Z,12Z,15Z)) [Mitochondrial Inner Membrane]
7. PS(15:0/18:3(9Z,12Z,15Z)) => Carbon dioxide + PE(15:0/18:3(9Z,12Z,15Z)); enzyme: Phosphatidylserine decarboxylase proenzyme, mitochondrial (PISD)

Linked pathways
Phosphatidylcholine Biosynthesis via PC(15:0/18:3(9Z,12Z,15Z))

Proteins
Phosphatidylserine decarboxylase proenzyme, mitochondrial (PISD, Q58DH2); Ethanolamine-phosphate cytidylyltransferase (PCYT2, Q5EA75); Choline kinase alpha (CHKA, F1MI39); Phosphatidylserine synthase 1 (PTDSS1, Q2KHY9); Ethanolaminephosphotransferase 1 (SELENOI, Q17QM4)

Metabolites
Adenosine diphosphate; Adenosine triphosphate; CDP-Ethanolamine; Carbon dioxide; Choline; Cytidine monophosphate; Cytidine triphosphate; DG(15:0/18:3(9Z,12Z,15Z)/0:0); Ethanolamine; Hydrogen Ion; L-Serine; O-Phosphoethanolamine; PC(15:0/18:3(9Z,12Z,15Z)); PE(15:0/18:3(9Z,12Z,15Z)); PS(15:0/18:3(9Z,12Z,15Z)); Pyrophosphate

References
PMID 19393038, PMID 16305752, PMID 6859873